Pathway: Metabolic pathways - Yokenella regensburgei (part 3 of 10)
KEGG pathway yre01100
Organism: Yokenella regensburgei (Prokaryotes > Bacteria > Enterobacteria > Yokenella)
Projected from a reference pathway through KEGG orthologs, so not all of it need apply to this organism.

[Riboflavin biosynthesis, plants and bacteria, GTP => riboflavin/FMN/FAD (module M00125, complete in this genome)]
1. GTP <=> 2,5-Diamino-6-(5-phospho-D-ribosylamino)pyrimidin-4(3H)-one. GTP + 4 H2O <=> Formate + 2,5-Diamino-6-(5-phospho-D-ribosylamino)pyrimidin-4(3H)-one + 2 Orthophosphate (R00425, EC 3.5.4.25). Catalysed by GTP cyclohydrolase II: ribA (HEC60_04705).
2. 2,5-Diamino-6-(5-phospho-D-ribosylamino)pyrimidin-4(3H)-one <=> 5-Amino-6-(5'-phosphoribosylamino)uracil. 2,5-Diamino-6-(5-phospho-D-ribosylamino)pyrimidin-4(3H)-one + H2O <=> 5-Amino-6-(5'-phosphoribosylamino)uracil + Ammonia (R03459, EC 3.5.4.26). Catalysed by diaminohydroxyphosphoribosylaminopyrimidine deaminase / 5-amino-6-(5-phosphoribosylamino)uracil reductase: ribD (HEC60_22905).
3. 5-Amino-6-(5'-phosphoribosylamino)uracil <=> 5-Amino-6-(5'-phospho-D-ribitylamino)uracil. 5-Amino-6-(5'-phospho-D-ribitylamino)uracil + NADP+ <=> 5-Amino-6-(5'-phosphoribosylamino)uracil + NADPH + H+ (R03458, EC 1.1.1.193). Catalysed by diaminohydroxyphosphoribosylaminopyrimidine deaminase / 5-amino-6-(5-phosphoribosylamino)uracil reductase: ribD.
4. 5-Amino-6-(5'-phospho-D-ribitylamino)uracil <=> 5-Amino-6-(1-D-ribitylamino)uracil. 5-Amino-6-(5'-phospho-D-ribitylamino)uracil + H2O <=> 5-Amino-6-(1-D-ribitylamino)uracil + Orthophosphate (R07280, EC 3.1.3.104). Catalysed by FMN hydrolase / 5-amino-6-(5-phospho-D-ribitylamino)uracil phosphatase: HEC60_01340; FMN hydrolase / 5-amino-6-(5-phospho-D-ribitylamino)uracil phosphatase: yigB (HEC60_18805).
5. New starting compound: D-Ribulose 5-phosphate <=> L-3,4-Dihydroxybutan-2-one 4-phosphate. D-Ribulose 5-phosphate <=> L-3,4-Dihydroxybutan-2-one 4-phosphate + Formate (R07281, EC 4.1.99.12). Catalysed by 3,4-dihydroxy 2-butanone 4-phosphate synthase: ribB (HEC60_14705).
6. 5-Amino-6-(1-D-ribitylamino)uracil + L-3,4-Dihydroxybutan-2-one 4-phosphate <=> 6,7-Dimethyl-8-(D-ribityl)lumazine. 5-Amino-6-(1-D-ribitylamino)uracil + L-3,4-Dihydroxybutan-2-one 4-phosphate <=> 6,7-Dimethyl-8-(D-ribityl)lumazine + 2 H2O + Orthophosphate (R04457, EC 2.5.1.78). Catalysed by 6,7-dimethyl-8-ribityllumazine synthase: ribE (HEC60_22910).
7. 6,7-Dimethyl-8-(D-ribityl)lumazine <=> Riboflavin. 2 6,7-Dimethyl-8-(D-ribityl)lumazine <=> Riboflavin + 5-Amino-6-(1-D-ribitylamino)uracil (R00066, EC 2.5.1.9). Catalysed by riboflavin synthase: HEC60_06595.
8. Riboflavin <=> FMN. ATP + Riboflavin <=> ADP + FMN (R00549, EC 2.7.1.26). Catalysed by riboflavin kinase / FMN adenylyltransferase: ribF (HEC60_21335).
9. FMN <=> FAD. ATP + FMN <=> Diphosphate + FAD (R00161, EC 2.7.7.2). Catalysed by riboflavin kinase / FMN adenylyltransferase: ribF.

[Menaquinone biosynthesis, chorismate (+ polyprenyl-PP) => menaquinol (module M00116, complete in this genome)]
1. Chorismate <=> Isochorismate (R01717, EC 5.4.4.2). Catalysed by isochorismate synthase: entC (HEC60_00255); menaquinone-specific isochorismate synthase: menF (HEC60_10705).
2. Isochorismate <=> 2-Succinyl-5-enolpyruvyl-6-hydroxy-3-cyclohexene-1-carboxylate. Isochorismate + 2-Oxoglutarate <=> 2-Succinyl-5-enolpyruvyl-6-hydroxy-3-cyclohexene-1-carboxylate + CO2 (R08165, EC 2.2.1.9). Catalysed by 2-succinyl-5-enolpyruvyl-6-hydroxy-3-cyclohexene-1-carboxylate synthase: menD (HEC60_10700).
3. 2-Succinyl-5-enolpyruvyl-6-hydroxy-3-cyclohexene-1-carboxylate <=> (1R,6R)-6-Hydroxy-2-succinylcyclohexa-2,4-diene-1-carboxylate. 2-Succinyl-5-enolpyruvyl-6-hydroxy-3-cyclohexene-1-carboxylate <=> (1R,6R)-6-Hydroxy-2-succinylcyclohexa-2,4-diene-1-carboxylate + Pyruvate (R08166, EC 4.2.99.20). Catalysed by 2-succinyl-6-hydroxy-2,4-cyclohexadiene-1-carboxylate synthase: menH (HEC60_10695).
4. (1R,6R)-6-Hydroxy-2-succinylcyclohexa-2,4-diene-1-carboxylate <=> 2-Succinylbenzoate. 2-Succinylbenzoate + H2O <=> (1R,6R)-6-Hydroxy-2-succinylcyclohexa-2,4-diene-1-carboxylate (R04031, EC 4.2.1.113). Catalysed by o-succinylbenzoate synthase: menC (HEC60_10685).
5. 2-Succinylbenzoate <=> 2-Succinylbenzoyl-CoA. ATP + 2-Succinylbenzoate + CoA <=> AMP + Diphosphate + 2-Succinylbenzoyl-CoA (R04030, EC 6.2.1.26). Catalysed by o-succinylbenzoate---CoA ligase: menE (HEC60_10680).
6. 2-Succinylbenzoyl-CoA <=> 1,4-Dihydroxy-2-naphthoyl-CoA. 2-Succinylbenzoyl-CoA <=> 1,4-Dihydroxy-2-naphthoyl-CoA + H2O (R07263, EC 4.1.3.36). Catalysed by naphthoate synthase: menB (HEC60_10690).
7. 1,4-Dihydroxy-2-naphthoyl-CoA <=> 1,4-Dihydroxy-2-naphthoate. 1,4-Dihydroxy-2-naphthoyl-CoA + H2O <=> 1,4-Dihydroxy-2-naphthoate + CoA (R07262, EC 3.1.2.28). Catalysed by 1,4-dihydroxy-2-naphthoyl-CoA hydrolase: menI (HEC60_06840).
8. 1,4-Dihydroxy-2-naphthoate + all-trans-Polyprenyl diphosphate <=> Demethylmenaquinol. all-trans-Polyprenyl diphosphate + 1,4-Dihydroxy-2-naphthoate <=> Demethylmenaquinol + Diphosphate + CO2 (R10757, EC 2.5.1.74). Catalysed by 1,4-dihydroxy-2-naphthoate polyprenyltransferase: menA (HEC60_18365).
9. Demethylmenaquinol <=> Menaquinol. Demethylmenaquinol + S-Adenosyl-L-methionine <=> Menaquinol + S-Adenosyl-L-homocysteine (R09736, EC 2.1.1.163). Catalysed by demethylmenaquinone methyltransferase / 2-methoxy-6-polyprenyl-1,4-benzoquinol methylase: ubiE (HEC60_18900).

[Ubiquinone biosynthesis, prokaryotes, chorismate (+ polyprenyl-PP) => ubiquinol (module M00117, complete in this genome)]
1. Chorismate <=> 4-Hydroxybenzoate. 4-Hydroxybenzoate + Pyruvate <=> Chorismate (R01302, EC 4.1.3.40). Catalysed by chorismate lyase: ubiC (HEC60_19325).
2. 4-Hydroxybenzoate + all-trans-Polyprenyl diphosphate <=> 4-Hydroxy-3-polyprenylbenzoate. all-trans-Polyprenyl diphosphate + 4-Hydroxybenzoate <=> 4-Hydroxy-3-polyprenylbenzoate + Diphosphate (R05000, EC 2.5.1.39). Catalysed by 4-hydroxybenzoate polyprenyltransferase: ubiA (HEC60_19330).
3. 4-Hydroxy-3-polyprenylbenzoate <=> 2-Polyprenylphenol. 2-Polyprenylphenol + CO2 <=> 4-Hydroxy-3-polyprenylbenzoate (R04985, EC 4.1.1.98). Catalysed by 4-hydroxy-3-polyprenylbenzoate decarboxylase: ubiD (HEC60_18940); flavin prenyltransferase: HEC60_03615, HEC60_09295, HEC60_10945.
4. 2-Polyprenylphenol <=> 2-Polyprenyl-6-hydroxyphenol. 2-Polyprenylphenol + NADPH + H+ + Oxygen <=> 2-Polyprenyl-6-hydroxyphenol + NADP+ + H2O (R08768, EC 1.14.13.240). Catalysed by 2-polyprenylphenol 6-hydroxylase: ubiI (HEC60_14025).
5. 2-Polyprenyl-6-hydroxyphenol <=> 2-Polyprenyl-6-methoxyphenol. 2-Polyprenyl-6-hydroxyphenol + S-Adenosyl-L-methionine <=> 2-Polyprenyl-6-methoxyphenol + S-Adenosyl-L-homocysteine (R08769, EC 2.1.1.222). Catalysed by 2-polyprenyl-6-hydroxyphenyl methylase / 3-demethylubiquinone-9 3-methyltransferase: ubiG (HEC60_10600).
6. 2-Polyprenyl-6-methoxyphenol <=> 2-Methoxy-6-all-trans-polyprenyl-1,4-benzoquinol. 2-Polyprenyl-6-methoxyphenol + Oxygen <=> 2-Methoxy-6-all-trans-polyprenyl-1,4-benzoquinol + H2O (R12658, EC 1.14.13.-). Catalysed by 2-octaprenyl-6-methoxyphenol hydroxylase: ubiH (HEC60_14030).
7. 2-Methoxy-6-all-trans-polyprenyl-1,4-benzoquinol <=> 5-Methoxy-2-methyl-3-(all-trans-polyprenyl)benzene-1,4-diol. S-Adenosyl-L-methionine + 2-Methoxy-6-all-trans-polyprenyl-1,4-benzoquinol <=> S-Adenosyl-L-homocysteine + 5-Methoxy-2-methyl-3-(all-trans-polyprenyl)benzene-1,4-diol (R09737, EC 2.1.1.201). Catalysed by demethylmenaquinone methyltransferase / 2-methoxy-6-polyprenyl-1,4-benzoquinol methylase: ubiE.
8. 5-Methoxy-2-methyl-3-(all-trans-polyprenyl)benzene-1,4-diol <=> 3-Demethylubiquinol. 5-Methoxy-2-methyl-3-(all-trans-polyprenyl)benzene-1,4-diol + Reduced acceptor + Oxygen <=> 3-Demethylubiquinol + Acceptor + H2O (R12067, EC 1.14.99.60). Catalysed by 3-demethoxyubiquinol 3-hydroxylase: ubiF (HEC60_00520).
9. 3-Demethylubiquinol <=> Ubiquinol. S-Adenosyl-L-methionine + 3-Demethylubiquinol <=> S-Adenosyl-L-homocysteine + Ubiquinol (R12657, EC 2.1.1.64). Catalysed by 2-polyprenyl-6-hydroxyphenyl methylase / 3-demethylubiquinone-9 3-methyltransferase: ubiG.

[Phenylacetate degradation, phenylaxetate => acetyl-CoA/succinyl-CoA (module M00878, complete in this genome)]
1. Phenylacetic acid <=> Phenylacetyl-CoA. ATP + Phenylacetic acid + CoA <=> AMP + Diphosphate + Phenylacetyl-CoA (R02539, EC 6.2.1.30). Catalysed by phenylacetate-CoA ligase: paaF (HEC60_05190).
2. Phenylacetyl-CoA <=> 2-(1,2-Epoxy-1,2-dihydrophenyl)acetyl-CoA. Phenylacetyl-CoA + Oxygen + NADPH + H+ <=> 2-(1,2-Epoxy-1,2-dihydrophenyl)acetyl-CoA + H2O + NADP+ (R09838, EC 1.14.13.149). Catalysed by ring-1,2-phenylacetyl-CoA epoxidase subunit PaaA: paaA (HEC60_05140); ring-1,2-phenylacetyl-CoA epoxidase subunit PaaB: paaB (HEC60_05145); ring-1,2-phenylacetyl-CoA epoxidase subunit PaaC: paaC (HEC60_05150); ring-1,2-phenylacetyl-CoA epoxidase subunit PaaD: paaJ (HEC60_05155); ring-1,2-phenylacetyl-CoA epoxidase subunit PaaE: paaK (HEC60_05160).
3. 2-(1,2-Epoxy-1,2-dihydrophenyl)acetyl-CoA <=> 2-Oxepin-2(3H)-ylideneacetyl-CoA (R09837, EC 5.3.3.18). Catalysed by 2-(1,2-epoxy-1,2-dihydrophenyl)acetyl-CoA isomerase: paaB (HEC60_05170).
4. 2-Oxepin-2(3H)-ylideneacetyl-CoA <=> 3-Oxo-5,6-dehydrosuberyl-CoA semialdehyde. 2-Oxepin-2(3H)-ylideneacetyl-CoA + H2O <=> 3-Oxo-5,6-dehydrosuberyl-CoA semialdehyde (R09836, EC 3.3.2.12). Catalysed by oxepin-CoA hydrolase / 3-oxo-5,6-dehydrosuberyl-CoA semialdehyde dehydrogenase: paaZ (HEC60_05135).
5. 3-Oxo-5,6-dehydrosuberyl-CoA semialdehyde <=> 3-Oxo-5,6-dehydrosuberyl-CoA. 3-Oxo-5,6-dehydrosuberyl-CoA semialdehyde + NADP+ + H2O <=> 3-Oxo-5,6-dehydrosuberyl-CoA + NADPH + H+ (R09820, EC 1.2.1.91). Catalysed by oxepin-CoA hydrolase / 3-oxo-5,6-dehydrosuberyl-CoA semialdehyde dehydrogenase: paaZ.
6. 3-Oxo-5,6-dehydrosuberyl-CoA <=> 5-Carboxy-2-pentenoyl-CoA. 3-Oxo-5,6-dehydrosuberyl-CoA + CoA <=> 5-Carboxy-2-pentenoyl-CoA + Acetyl-CoA (R09839, EC 2.3.1.223). Catalysed by 3-oxo-5,6-didehydrosuberyl-CoA/3-oxoadipyl-CoA thiolase: pcaF (HEC60_05185); 2-(1,2-epoxy-1,2-dihydrophenyl)acetyl-CoA isomerase: paaB.
7. 5-Carboxy-2-pentenoyl-CoA <=> (3S)-3-Hydroxyadipyl-CoA. 5-Carboxy-2-pentenoyl-CoA + H2O <=> (3S)-3-Hydroxyadipyl-CoA (R06942, EC 4.2.1.17). Catalysed by enoyl-CoA hydratase: HEC60_05165; 3-hydroxyacyl-CoA dehydrogenase / enoyl-CoA hydratase / 3-hydroxybutyryl-CoA epimerase: fadJ; 3-hydroxyacyl-CoA dehydrogenase / enoyl-CoA hydratase / 3-hydroxybutyryl-CoA epimerase / enoyl-CoA isomerase: fadB.
8. (3S)-3-Hydroxyadipyl-CoA <=> 3-Oxoadipyl-CoA. (3S)-3-Hydroxyadipyl-CoA + NAD+ <=> 3-Oxoadipyl-CoA + NADH + H+ (R06941, EC 1.1.1.157, 1.1.1.35). Catalysed by 3-hydroxybutyryl-CoA dehydrogenase: HEC60_05175; 3-hydroxyacyl-CoA dehydrogenase / enoyl-CoA hydratase / 3-hydroxybutyryl-CoA epimerase: fadJ; 3-hydroxyacyl-CoA dehydrogenase / enoyl-CoA hydratase / 3-hydroxybutyryl-CoA epimerase / enoyl-CoA isomerase: fadB.
9. 3-Oxoadipyl-CoA <=> Succinyl-CoA. Succinyl-CoA + Acetyl-CoA <=> CoA + 3-Oxoadipyl-CoA (R00829, EC 2.3.1.16, 2.3.1.174). Catalysed by acetyl-CoA acyltransferase: fadI, fadA; 3-oxo-5,6-didehydrosuberyl-CoA/3-oxoadipyl-CoA thiolase: pcaF.

[Thiamine biosynthesis, prokaryotes, AIR (+ DXP/tyrosine) => TMP/TPP (module M00127, complete in this genome)]
1. Sulfur-carrier protein <=> Adenylyl-[sulfur-carrier protein]. Sulfur-carrier protein + ATP <=> Adenylyl-[sulfur-carrier protein] + Diphosphate (R07459, EC 2.7.7.73). Catalysed by sulfur carrier protein ThiS adenylyltransferase: HEC60_19110.
2. Adenylyl-[sulfur-carrier protein] <=> Thiocarboxy-[sulfur-carrier protein]. [Enzyme]-S-sulfanylcysteine + Adenylyl-[sulfur-carrier protein] + Reduced acceptor <=> AMP + Thiocarboxy-[sulfur-carrier protein] + [Enzyme]-cysteine + Acceptor (R07461, EC 2.8.1.4). Catalysed by tRNA uracil 4-sulfurtransferase: thiI (HEC60_22950).
3. New starting compound: L-Tyrosine <=> Iminoglycine. L-Tyrosine + S-Adenosyl-L-methionine + Reduced acceptor <=> Iminoglycine + 4-Cresol + 5'-Deoxyadenosine + L-Methionine + Acceptor (R10246, EC 4.1.99.19). Catalysed by 2-iminoacetate synthase: thiH (HEC60_19095).
4. 1-Deoxy-D-xylulose 5-phosphate + Iminoglycine + Thiocarboxy-[sulfur-carrier protein] <=> 2-[(2R,5Z)-2-Carboxy-4-methylthiazol-5(2H)-ylidene]ethyl phosphate. 1-Deoxy-D-xylulose 5-phosphate + Iminoglycine + Thiocarboxy-[sulfur-carrier protein] <=> 2-[(2R,5Z)-2-Carboxy-4-methylthiazol-5(2H)-ylidene]ethyl phosphate + Sulfur-carrier protein + 2 H2O (R10247, EC 2.8.1.10). Catalysed by thiazole synthase: thiG (HEC60_19100).
5. 2-[(2R,5Z)-2-Carboxy-4-methylthiazol-5(2H)-ylidene]ethyl phosphate <=> 2-(2-Carboxy-4-methylthiazol-5-yl)ethyl phosphate. Reaction R09977. No gene is listed for this step.
6. New starting compound: Aminoimidazole ribotide <=> 4-Amino-2-methyl-5-(phosphooxymethyl)pyrimidine. Aminoimidazole ribotide + S-Adenosyl-L-methionine <=> 4-Amino-2-methyl-5-(phosphooxymethyl)pyrimidine + 5'-Deoxyadenosine + L-Methionine + Formate + CO (R03472, EC 4.1.99.17). Catalysed by phosphomethylpyrimidine synthase: thiC (HEC60_19120).
7. 4-Amino-2-methyl-5-(phosphooxymethyl)pyrimidine <=> 4-Amino-5-hydroxymethyl-2-methylpyrimidine diphosphate. ATP + 4-Amino-2-methyl-5-(phosphooxymethyl)pyrimidine <=> ADP + 4-Amino-5-hydroxymethyl-2-methylpyrimidine diphosphate (R04509, EC 2.7.4.7). Catalysed by hydroxymethylpyrimidine/phosphomethylpyrimidine kinase: thiD (HEC60_10115).
8. 4-Amino-5-hydroxymethyl-2-methylpyrimidine diphosphate + 2-(2-Carboxy-4-methylthiazol-5-yl)ethyl phosphate <=> Thiamin monophosphate. 4-Amino-5-hydroxymethyl-2-methylpyrimidine diphosphate + 2-(2-Carboxy-4-methylthiazol-5-yl)ethyl phosphate <=> Thiamin monophosphate + Diphosphate + CO2 (R10712, EC 2.5.1.3). Catalysed by thiamine-phosphate pyrophosphorylase: thiE (HEC60_19115).
9. Thiamin monophosphate <=> Thiamin diphosphate. ATP + Thiamin monophosphate <=> ADP + Thiamin diphosphate (R00617, EC 2.7.4.16). Catalysed by thiamine-monophosphate kinase: thiL (HEC60_22920).

[Deoxyribonucleotide biosynthesis, ADP/GDP/CDP/UDP => dATP/dGTP/dCTP/dUTP (module M00053, complete in this genome)]
1. ADP <=> dADP. dADP + Thioredoxin disulfide + H2O <=> Thioredoxin + ADP (R02017, EC 1.17.4.1). Catalysed by ribonucleoside-diphosphate reductase alpha chain: nrdA (HEC60_10605), nrdE (HEC60_13045); ribonucleoside-diphosphate reductase beta chain: nrdB (HEC60_10610), nrdF (HEC60_13050).
2. dADP <=> dATP. ATP + dADP <=> ADP + dATP (R01137, EC 2.7.4.6). Catalysed by nucleoside-diphosphate kinase: ndk (HEC60_11905).
3. New starting compound: GDP <=> dGDP. dGDP + Thioredoxin disulfide + H2O <=> GDP + Thioredoxin (R02019, EC 1.17.4.1). Catalysed by ribonucleoside-diphosphate reductase alpha chain: nrdA, nrdE; ribonucleoside-diphosphate reductase beta chain: nrdB, nrdF.
4. dGDP <=> dGTP. ATP + dGDP <=> ADP + dGTP (R01857, EC 2.7.4.6). Catalysed by nucleoside-diphosphate kinase: ndk.
5. New starting compound: CDP <=> dCDP. dCDP + Thioredoxin disulfide + H2O <=> Thioredoxin + CDP (R02024, EC 1.17.4.1). Catalysed by ribonucleoside-diphosphate reductase alpha chain: nrdA, nrdE; ribonucleoside-diphosphate reductase beta chain: nrdB, nrdF.
6. dCDP <=> dCTP. ATP + dCDP <=> ADP + dCTP (R02326, EC 2.7.4.6). Catalysed by nucleoside-diphosphate kinase: ndk.
7. New starting compound: UDP <=> dUDP. dUDP + Thioredoxin disulfide + H2O <=> Thioredoxin + UDP (R02018, EC 1.17.4.1). Catalysed by ribonucleoside-diphosphate reductase alpha chain: nrdA, nrdE; ribonucleoside-diphosphate reductase beta chain: nrdB, nrdF.
8. dUDP <=> dUTP. ATP + dUDP <=> ADP + dUTP (R02331, EC 2.7.4.6). Catalysed by nucleoside-diphosphate kinase: ndk.

[Gluconeogenesis, oxaloacetate => fructose-6P (module M00003, complete in this genome)]
1. Oxaloacetate <=> Phosphoenolpyruvate. ATP + Oxaloacetate <=> ADP + Phosphoenolpyruvate + CO2 (R00341, EC 4.1.1.49). Catalysed by phosphoenolpyruvate carboxykinase (ATP): pckA (HEC60_16420).
2. Phosphoenolpyruvate <=> 2-Phospho-D-glycerate. Reaction R00658 (eno), as in step 9 of module M00001.
3. 2-Phospho-D-glycerate <=> 3-Phospho-D-glycerate. Reaction R01518 (gpmA, gpmM, gpmB), as in step 8 of module M00001.
4. 3-Phospho-D-glycerate <=> 3-Phospho-D-glyceroyl phosphate. Reaction R01512 (pgk), as in step 7 of module M00001.
5. 3-Phospho-D-glyceroyl phosphate <=> D-Glyceraldehyde 3-phosphate. Reaction R01061 (gapA, gap), as in step 6 of module M00001.
6. D-Glyceraldehyde 3-phosphate <=> Glycerone phosphate. Reaction R01015 (tpiA), as in step 5 of module M00001.
7. Glycerone phosphate + D-Glyceraldehyde 3-phosphate <=> D-Fructose 1,6-bisphosphate. Reaction R01068 (fbaA, fbaB), as in step 4 of module M00001.
8. D-Fructose 1,6-bisphosphate <=> D-Fructose 6-phosphate. D-Fructose 1,6-bisphosphate + H2O <=> D-Fructose 6-phosphate + Orthophosphate (R00762, EC 3.1.3.11). Catalysed by fructose-1,6-bisphosphatase II: glpX (HEC60_17510); fructose-1,6-bisphosphatase I: fbp (HEC60_20110).

[Siroheme biosynthesis, glutamyl-tRNA => siroheme (module M00846, complete in this genome)]
1. L-Glutamyl-tRNA(Glu) <=> (S)-4-Amino-5-oxopentanoate. Reaction R04109 (hemA), as in step 2 of module M00121.
2. (S)-4-Amino-5-oxopentanoate <=> 5-Aminolevulinate. Reaction R02272 (hemL), as in step 3 of module M00121.
3. 5-Aminolevulinate <=> Porphobilinogen. Reaction R00036 (hemB), as in step 4 of module M00121.
4. Porphobilinogen <=> Hydroxymethylbilane. Reaction R00084 (hemC), as in step 5 of module M00121.
5. Hydroxymethylbilane <=> Uroporphyrinogen III. Reaction R03165 (hemD), as in step 6 of module M00121.
6. Uroporphyrinogen III <=> Precorrin 2. 2 S-Adenosyl-L-methionine + Uroporphyrinogen III <=> 2 S-Adenosyl-L-homocysteine + Precorrin 2 (R03194, EC 2.1.1.107). Catalysed by uroporphyrin-III C-methyltransferase / precorrin-2 dehydrogenase / sirohydrochlorin ferrochelatase: cobA (HEC60_16325); uroporphyrin-III C-methyltransferase: cobA (HEC60_23140); uroporphyrin-III C-methyltransferase: hemX (HEC60_18760).
7. Precorrin 2 <=> Sirohydrochlorin. Precorrin 2 + NAD+ <=> Sirohydrochlorin + NADH + H+ (R03947, EC 1.3.1.76). Catalysed by uroporphyrin-III C-methyltransferase / precorrin-2 dehydrogenase / sirohydrochlorin ferrochelatase: cobA.
8. Sirohydrochlorin <=> Siroheme. Siroheme + 2 H+ <=> Fe2+ + Sirohydrochlorin (R02864, EC 4.99.1.4). Catalysed by uroporphyrin-III C-methyltransferase / precorrin-2 dehydrogenase / sirohydrochlorin ferrochelatase: cobA.

[Ubiquinone biosynthesis, O2-independent, prokaryotes, chorismate (+ polyprenyl-PP) => ubiquinol (module M00989, complete in this genome)]
1. Chorismate <=> 4-Hydroxybenzoate. Reaction R01302 (ubiC), as in step 1 of module M00117.
2. 4-Hydroxybenzoate + all-trans-Polyprenyl diphosphate <=> 4-Hydroxy-3-polyprenylbenzoate. Reaction R05000 (ubiA), as in step 2 of module M00117.
3. 4-Hydroxy-3-polyprenylbenzoate <=> 2-Polyprenylphenol. Reaction R04985 (ubiD, HEC60_03615, HEC60_09295, HEC60_10945), as in step 3 of module M00117.
4. 2-Polyprenylphenol <=> 2-Polyprenyl-6-hydroxyphenol. 2-Polyprenylphenol + Prephenate + Acceptor <=> 2-Polyprenyl-6-hydroxyphenol + Phenylpyruvate + CO2 + Reduced acceptor (R13439, EC 1.97.1.15). Catalysed by 2-(all-trans-polyprenyl)phenol 6-hydroxylase (prephenate) UbiU: HEC60_15245; 2-(all-trans-polyprenyl)phenol 6-hydroxylase (prephenate) UbiV: HEC60_15250.
5. 2-Polyprenyl-6-hydroxyphenol <=> 2-Polyprenyl-6-methoxyphenol. Reaction R08769 (ubiG), as in step 5 of module M00117.
6. 2-Polyprenyl-6-methoxyphenol <=> 2-Methoxy-6-all-trans-polyprenyl-1,4-benzoquinol. 2-Polyprenyl-6-methoxyphenol + Prephenate + Acceptor <=> 2-Methoxy-6-all-trans-polyprenyl-1,4-benzoquinol + Phenylpyruvate + CO2 + Reduced acceptor (R13440, EC 1.97.1.15). Catalysed by 2-(all-trans-polyprenyl)phenol 6-hydroxylase (prephenate) UbiU: HEC60_15245; 2-(all-trans-polyprenyl)phenol 6-hydroxylase (prephenate) UbiV: HEC60_15250.
7. 2-Methoxy-6-all-trans-polyprenyl-1,4-benzoquinol <=> 5-Methoxy-2-methyl-3-(all-trans-polyprenyl)benzene-1,4-diol. Reaction R09737 (ubiE), as in step 7 of module M00117.
8. 5-Methoxy-2-methyl-3-(all-trans-polyprenyl)benzene-1,4-diol <=> 3-Demethylubiquinol. 5-Methoxy-2-methyl-3-(all-trans-polyprenyl)benzene-1,4-diol + Prephenate + Acceptor <=> 3-Demethylubiquinol + Phenylpyruvate + CO2 + Reduced acceptor (R13441, EC 1.97.1.15). Catalysed by 2-(all-trans-polyprenyl)phenol 6-hydroxylase (prephenate) UbiU: HEC60_15245; 2-(all-trans-polyprenyl)phenol 6-hydroxylase (prephenate) UbiV: HEC60_15250.
9. 3-Demethylubiquinol <=> Ubiquinol. Reaction R12657 (ubiG), as in step 9 of module M00117.

[PreQ1 biosynthesis, GTP => 7-Aminomethyl-7-deazaguanine (module M00988, complete in this genome)]
1. GTP <=> Formamidopyrimidine nucleoside triphosphate. Reaction R00428 (folE), as in step 1 of module M00126.
2. Formamidopyrimidine nucleoside triphosphate <=> 2,5-Diaminopyrimidine nucleoside triphosphate. Reaction R05046 (folE), as in step 2 of module M00126.
3. 2,5-Diaminopyrimidine nucleoside triphosphate <=> 2,5-Diamino-6-(5'-triphosphoryl-3',4'-trihydroxy-2'-oxopentyl)-amino-4-oxopyrimidine. Reaction R05048 (folE), as in step 3 of module M00126.
4. 2,5-Diamino-6-(5'-triphosphoryl-3',4'-trihydroxy-2'-oxopentyl)-amino-4-oxopyrimidine <=> 7,8-Dihydroneopterin 3'-triphosphate. Reaction R04639 (folE), as in step 4 of module M00126.
5. 7,8-Dihydroneopterin 3'-triphosphate <=> 6-Carboxy-5,6,7,8-tetrahydropterin. 7,8-Dihydroneopterin 3'-triphosphate + H2O <=> 6-Carboxy-5,6,7,8-tetrahydropterin + Acetaldehyde + Triphosphate (R09959, EC 4.1.2.50). Catalysed by 6-pyruvoyltetrahydropterin/6-carboxytetrahydropterin synthase: queD (HEC60_13475).
6. 6-Carboxy-5,6,7,8-tetrahydropterin <=> 7-Carboxy-7-carbaguanine. 6-Carboxy-5,6,7,8-tetrahydropterin <=> 7-Carboxy-7-carbaguanine + Ammonia (R10002, EC 4.3.99.3). Catalysed by 7-carboxy-7-deazaguanine synthase: queE (HEC60_13530).
7. 7-Carboxy-7-carbaguanine <=> 7-Cyano-7-carbaguanine. 2 ATP + Ammonia + 7-Carboxy-7-carbaguanine <=> 2 AMP + 2 Diphosphate + 7-Cyano-7-carbaguanine (R09978, EC 6.3.4.20). Catalysed by 7-cyano-7-deazaguanine synthase: queC (HEC60_23070).
8. 7-Cyano-7-carbaguanine <=> 7-Aminomethyl-7-carbaguanine. 7-Aminomethyl-7-carbaguanine + 2 NADP+ <=> 7-Cyano-7-carbaguanine + 2 NADPH + 2 H+ (R07605, EC 1.7.1.13). Catalysed by 7-cyano-7-deazaguanine reductase: queF (HEC60_13605).

[Shikimate pathway, phosphoenolpyruvate + erythrose-4P => chorismate (module M00022, complete in this genome)]
1. Phosphoenolpyruvate + D-Erythrose 4-phosphate <=> 2-Dehydro-3-deoxy-D-arabino-heptonate 7-phosphate. Phosphoenolpyruvate + D-Erythrose 4-phosphate + H2O <=> 2-Dehydro-3-deoxy-D-arabino-heptonate 7-phosphate + Orthophosphate (R01826, EC 2.5.1.54). Catalysed by 3-deoxy-7-phosphoheptulonate synthase: aroG (HEC60_00870), aroH (HEC60_06870), aroF (HEC60_12305).
2. 2-Dehydro-3-deoxy-D-arabino-heptonate 7-phosphate <=> 3-Dehydroquinate. 2-Dehydro-3-deoxy-D-arabino-heptonate 7-phosphate <=> 3-Dehydroquinate + Orthophosphate (R03083, EC 4.2.3.4). Catalysed by 3-dehydroquinate synthase: aroB (HEC60_16355).
3. 3-Dehydroquinate <=> 3-Dehydroshikimate. 3-Dehydroquinate <=> 3-Dehydroshikimate + H2O (R03084, EC 4.2.1.10). Catalysed by 3-dehydroquinate dehydratase II: aroQ (HEC60_15760).
4. 3-Dehydroshikimate <=> Shikimate. Shikimate + NADP+ <=> 3-Dehydroshikimate + NADPH + H+ (R02413, EC 1.1.1.25). Catalysed by shikimate dehydrogenase: aroE (HEC60_15890).
5. Shikimate <=> Shikimate 3-phosphate. ATP + Shikimate <=> ADP + Shikimate 3-phosphate (R02412, EC 2.7.1.71). Catalysed by shikimate kinase: aroK (HEC60_16360), aroL (HEC60_22765).
6. Shikimate 3-phosphate <=> 5-O-(1-Carboxyvinyl)-3-phosphoshikimate. Phosphoenolpyruvate + Shikimate 3-phosphate <=> Orthophosphate + 5-O-(1-Carboxyvinyl)-3-phosphoshikimate (R03460, EC 2.5.1.19). Catalysed by 3-phosphoshikimate 1-carboxyvinyltransferase: aroA (HEC60_01690).
7. 5-O-(1-Carboxyvinyl)-3-phosphoshikimate <=> Chorismate. 5-O-(1-Carboxyvinyl)-3-phosphoshikimate <=> Chorismate + Orthophosphate (R01714, EC 4.2.3.5). Catalysed by chorismate synthase: aroC (HEC60_11085).

[NAD biosynthesis, aspartate => quinolinate => NAD (module M00115, complete in this genome)]
1. L-Aspartate <=> Iminoaspartate. L-Aspartate + Oxygen <=> Iminoaspartate + Hydrogen peroxide (R00481, EC 1.4.3.16). Catalysed by L-aspartate oxidase: nadB (HEC60_12195). Alternatively: L-Aspartate + NAD+ <=> Iminoaspartate + NADH + H+ (R07410, EC 1.4.1.21). Catalysed by aspartate dehydrogenase: HEC60_14180. Alternatively: L-Aspartate + NADP+ <=> Iminoaspartate + NADPH + H+ (R07407, EC 1.4.1.21). Catalysed by aspartate dehydrogenase: HEC60_14180.
2. Iminoaspartate <=> Quinolinate. Quinolinate + 2 H2O + Orthophosphate <=> Iminoaspartate + Glycerone phosphate (R04292, EC 2.5.1.72). Catalysed by quinolinate synthase: nadA (HEC60_00855).
3. Quinolinate <=> Nicotinate D-ribonucleotide. Nicotinate D-ribonucleotide + Diphosphate + CO2 <=> Quinolinate + 5-Phospho-alpha-D-ribose 1-diphosphate (R03348, EC 2.4.2.19). Catalysed by nicotinate-nucleotide pyrophosphorylase (carboxylating): nadC (HEC60_21720).
4. Nicotinate D-ribonucleotide <=> Deamino-NAD+. ATP + Nicotinate D-ribonucleotide <=> Diphosphate + Deamino-NAD+ (R03005, EC 2.7.7.1, 2.7.7.18). Catalysed by nicotinate-nucleotide adenylyltransferase: nadD (HEC60_00450); HTH-type transcriptional regulator, transcriptional repressor of NAD biosynthesis genes: nadR (HEC60_21175).
5. Deamino-NAD+ <=> NAD+. ATP + Deamino-NAD+ + Ammonia <=> AMP + Diphosphate + NAD+ (R00189, EC 6.3.1.5). Catalysed by NAD+ synthase: nadE (HEC60_04200).

[Pyridoxal phosphate biosynthesis, erythrose-4P => pyridoxal-P (module M00124, complete in this genome)]
1. D-Erythrose 4-phosphate <=> 4-Phospho-D-erythronate. D-Erythrose 4-phosphate + NAD+ + H2O <=> 4-Phospho-D-erythronate + NADH + H+ (R01825, EC 1.2.1.72). Catalysed by D-erythrose 4-phosphate dehydrogenase: epd (HEC60_14155).
2. 4-Phospho-D-erythronate <=> 2-Oxo-3-hydroxy-4-phosphobutanoate. 4-Phospho-D-erythronate + NAD+ <=> 2-Oxo-3-hydroxy-4-phosphobutanoate + NADH + H+ (R04210, EC 1.1.1.290). Catalysed by erythronate-4-phosphate dehydrogenase: pdxB (HEC60_11015).
3. 2-Oxo-3-hydroxy-4-phosphobutanoate <=> O-Phospho-4-hydroxy-L-threonine. O-Phospho-4-hydroxy-L-threonine + 2-Oxoglutarate <=> 2-Oxo-3-hydroxy-4-phosphobutanoate + L-Glutamate (R05085, EC 2.6.1.52). Catalysed by phosphoserine aminotransferase: serC (HEC60_01685).
4. O-Phospho-4-hydroxy-L-threonine <=> 2-Amino-3-oxo-4-phosphonooxybutyrate. O-Phospho-4-hydroxy-L-threonine + NAD+ <=> 2-Amino-3-oxo-4-phosphonooxybutyrate + NADH + H+ (R05681, EC 1.1.1.262). Catalysed by 4-hydroxythreonine-4-phosphate dehydrogenase: pdxA (HEC60_21455).
5. 2-Amino-3-oxo-4-phosphonooxybutyrate <=> 3-Amino-2-oxopropyl phosphate. 2-Amino-3-oxo-4-phosphonooxybutyrate <=> 3-Amino-2-oxopropyl phosphate + CO2 (R07406, EC 1.1.1.262). Catalysed by 4-hydroxythreonine-4-phosphate dehydrogenase: pdxA.
6. 3-Amino-2-oxopropyl phosphate <=> Pyridoxine phosphate. 3-Amino-2-oxopropyl phosphate + 1-Deoxy-D-xylulose 5-phosphate <=> Pyridoxine phosphate + Orthophosphate + 2 H2O (R05838, EC 2.6.99.2). Catalysed by pyridoxine 5-phosphate synthase: pdxJ (HEC60_12140).
7. Pyridoxine phosphate <=> Pyridoxal phosphate. Pyridoxine phosphate + Oxygen <=> Hydrogen peroxide + Pyridoxal phosphate (R00278, EC 1.4.3.5). Catalysed by pyridoxamine 5'-phosphate oxidase: pdxH (HEC60_06460).

[UDP-MurNAc biosynthesis, Fru-6P => UDP-MurNAc (module M00995, complete in this genome)]
1. D-Fructose 6-phosphate <=> D-Glucosamine 6-phosphate. L-Glutamine + D-Fructose 6-phosphate <=> L-Glutamate + D-Glucosamine 6-phosphate (R00768, EC 2.6.1.16). Catalysed by glutamine---fructose-6-phosphate transaminase (isomerizing): glmS (HEC60_17935).
2. D-Glucosamine 6-phosphate <=> alpha-D-Glucosamine 1-phosphate. alpha-D-Glucosamine 1-phosphate <=> D-Glucosamine 6-phosphate (R02060, EC 5.4.2.10). Catalysed by phosphoglucosamine mutase: glmM (HEC60_15355), HEC60_24060.
3. alpha-D-Glucosamine 1-phosphate <=> N-Acetyl-alpha-D-glucosamine 1-phosphate. Acetyl-CoA + alpha-D-Glucosamine 1-phosphate <=> CoA + N-Acetyl-alpha-D-glucosamine 1-phosphate (R05332, EC 2.3.1.157). Catalysed by bifunctional UDP-N-acetylglucosamine pyrophosphorylase / glucosamine-1-phosphate N-acetyltransferase: glmU (HEC60_17940).
4. N-Acetyl-alpha-D-glucosamine 1-phosphate <=> UDP-N-acetyl-alpha-D-glucosamine. UTP + N-Acetyl-alpha-D-glucosamine 1-phosphate <=> Diphosphate + UDP-N-acetyl-alpha-D-glucosamine (R00416, EC 2.7.7.23). Catalysed by bifunctional UDP-N-acetylglucosamine pyrophosphorylase / glucosamine-1-phosphate N-acetyltransferase: glmU.
5. UDP-N-acetyl-alpha-D-glucosamine <=> UDP-N-acetyl-3-(1-carboxyvinyl)-D-glucosamine. Phosphoenolpyruvate + UDP-N-acetyl-alpha-D-glucosamine <=> UDP-N-acetyl-3-(1-carboxyvinyl)-D-glucosamine + Orthophosphate (R00660, EC 2.5.1.7). Catalysed by UDP-N-acetylglucosamine 1-carboxyvinyltransferase: murA (HEC60_15420).
6. UDP-N-acetyl-3-(1-carboxyvinyl)-D-glucosamine <=> UDP-N-acetylmuramate. UDP-N-acetylmuramate + NAD+ <=> UDP-N-acetyl-3-(1-carboxyvinyl)-D-glucosamine + NADH + H+ (R03191, EC 1.3.1.98). Catalysed by UDP-N-acetylmuramate dehydrogenase: murB (HEC60_19000). Alternatively: UDP-N-acetylmuramate + NADP+ <=> UDP-N-acetyl-3-(1-carboxyvinyl)-D-glucosamine + NADPH + H+ (R03192, EC 1.3.1.98). Catalysed by UDP-N-acetylmuramate dehydrogenase: murB.
